One subsystem of Path2Models BMID000000142603, a genome-scale metabolic model of Cyanobium gracile (strain ATCC 27147 / PCC 6307): 3 reactions and 2 genes.
The model assigns no subsystems; reactions are grouped by the KEGG pathway of their KEGG reaction, so a group may be only a fragment of its pathway. Arrows are two-way because the pipeline did not curate directions.

1. Glutathione: 15-HPETE oxidoreductase, EC 1.11.1.9
   15(S)-HPETE(1-) + 2 glutathione ⇌ glutathione disulfide(2-) + H2O + 15(S)-HETE(1-)  (intracellular)
   Genes: Cyagr_2240

2. Glutathione: 5-HPETE oxidoreductase, EC 1.11.1.9
   2 glutathione + 5(S)-HPTE ⇌ glutathione disulfide(2-) + H2O + 5-hydroxy-6E,8Z,11Z,14Z-icosatetraenoate  (intracellular)
   Genes: Cyagr_2240

3. (5-Glutamyl)-peptide:amino-acid 5-glutamyltransferase, EC 2.3.2.2
   H(+) + an L-amino acid + leukotriene C4 ⇌ 5-L-glutamyl amino acid + leukotriene D4  (intracellular)
   Genes: Cyagr_1099

Genes: Cyagr_2240, Cyagr_1099

Subsystem: Arachidonic acid metabolism